GCA_000018045.1 (dienerlab/2026_strain_course): L-homoserine biosynthesis
Organism: an organism or community that the file does not name
4 reactions and 5 genes.

reaction | equation | compartment | EC | gene rule | PMID
rxn00337_c0: ATP:L-aspartate 4-phosphotransferase | ATP + L-Aspartate <=> ADP + 4-Phospho-L-aspartate | cytosol | 2.7.2.4 | CP000822_1_2539 or CP000822_1_2818 or CP000822_1_3242 | -
rxn01643_c0: L-Aspartate-4-semialdehyde:NADP+ oxidoreductase (phosphorylating) | Phosphate + NADP + L-Aspartate4-semialdehyde <=> H+ + NADPH + 4-Phospho-L-aspartate | cytosol | 1.2.1.11 | CP000822_1_385 or CP000822_1_4030 | -
rxn01301_c0: L-Homoserine:NAD+ oxidoreductase | H+ + NADH + L-Aspartate4-semialdehyde => NAD + L-Homoserine | cytosol | 1.1.1.3 | CP000822_1_2539 or CP000822_1_2818 | -
rxn01302_c0: L-Homoserine:NADP+ oxidoreductase | H+ + NADPH + L-Aspartate4-semialdehyde => NADP + L-Homoserine | cytosol | 1.1.1.3 | CP000822_1_2539 or CP000822_1_2818 | -

Genes: CP000822_1_2539, CP000822_1_2818, CP000822_1_3242, CP000822_1_385, CP000822_1_4030